One subsystem of 856.21 (emmamglass/PATHGENN), a genome-scale metabolic model of Fusobacterium varium: 11 reactions and 11 genes.
The model file names no subsystems; reactions are grouped by the subsystem or pathway that their identifiers have in BiGG, VMH, KEGG or MetaCyc, so a group may be only a fragment of its pathway.
Gene identifiers with a prefix, such as ful:C4N20_03615, appear to be sequence matches in KEGG and can belong to other species.

- 2-C-methyl-D-erythritol2-4-cyclodiphosphate + 2 Reducedferredoxin + 2 H+ <-> 1-Hydroxy-2-methyl-2-butenyl 4-diphosphate + 2 Oxidizedferredoxin + H2O in the cytosol. (E)-4-hydroxy-3-methylbut-2-en-1-yl-diphosphate:oxidized ferredoxin (EC 1.17.7.1), encoded by ful:C4N20_03615.
- NADH + H+ + 1-Hydroxy-2-methyl-2-butenyl 4-diphosphate -> DMAPP + H2O + NAD in the cytosol. (E)-4-hydroxy-3-methylbut-2-en-1-yl diphosphate reductase (EC 1.17.1.2), encoded by piv:NCTC13079_00754 or tfr:BR63_04245 or fva:FV113G1_04040.
- Isopentenyldiphosphate + DMAPP -> PPi + H+ + Geranyldiphosphate in the cytosol. (2E,6E)-farnesyl diphosphate synthetase (EC 2.5.1.1), encoded by fva:FV113G1_05480.
- Geranyldiphosphate + Isopentenyldiphosphate -> Farnesyldiphosphate + PPi + H+ in the cytosol. (2E,6E)-farnesyl diphosphate synthase (EC 2.5.1.10), encoded by fva:FV113G1_05480.
- Isopentenyldiphosphate + Farnesyldiphosphate -> Geranylgeranyl diphosphate + PPi + H+ in the cytosol. Trans,Trans-Farnesyl-Diphosphate:Isopentenyl-Diphosphate Farnesyltranstransferase (EC 2.5.1.29), encoded by fva:FV113G1_05480.
- 4 Isopentenyldiphosphate + Farnesyldiphosphate -> all-trans-Heptaprenyl diphosphate + 4 PPi + 4 H+ in the cytosol. Heppp Synthase (EC 2.5.1.30), encoded by fva:FV113G1_34040 or sth:STH903.
- NADPH + H+ + 1-Hydroxy-2-methyl-2-butenyl 4-diphosphate -> Isopentenyldiphosphate + H2O + NADP in the cytosol. (E)-4-hydroxy-3-methylbut-2-en-1-yl diphosphate reductase (EC 1.17.1.2), encoded by piv:NCTC13079_00754 or tfr:BR63_04245 or fva:FV113G1_04040.
- trans,trans,cis-Geranylgeranyl diphosphate + 7 Isopentenyldiphosphate -> Bactoprenyl diphosphate + 7 PPi + 7 H+ in the cytosol. Di-Trans,Poly-Cis-Decaprenyl-Diphosphate:Isopentenyl-Diphosphate (EC 2.5.1.31), encoded by fva:FV113G1_34240.
- CMP + 2-C-methyl-D-erythritol2-4-cyclodiphosphate -> 2-phospho-4--cytidine5-diphospho-2-C-methyl-D-erythritol in the cytosol. 2-C-methyl-D-erythritol 2,4-cyclodiphosphate synthase (EC 4.6.1.12), encoded by fva:FV113G1_02920.
- 4--cytidine5-diphospho-2-C-methyl-D-erythritol + ATP <-> ADP + H+ + 2-phospho-4--cytidine5-diphospho-2-C-methyl-D-erythritol in the cytosol. Cdp-Me Kinase (EC 2.7.1.148), encoded by fva:FV113G1_35400.
- 2-C-methyl-D-erythritol4-phosphate + NADP <-> NADPH + H+ + 1-deoxy-D-xylulose5-phosphate in the cytosol. 1-Deoxy-D-xylulose-5-phosphate isomeroreductase (EC 1.1.1.267), encoded by fva:FV113G1_34220.

Subsystem: Terpenoid backbone biosynthesis